One subsystem of Model Exported from COBRA Toolbox (emilpaulitz/PCM), a genome-scale metabolic model of Arabidopsis thaliana: 7 reactions and 9 genes.

reaction | equation | compartment | EC | gene rule | PMID
beta-D-glucose-6-phosphate:NADP+ 1-oxoreductase | NADP+ + beta-D-glucose 6-phosphate => NADPH + H+, proton + Glucono-delta-lactone-6-phosphate | chloroplast | 1.1.1.49 | EZV62_017330 or EZV62_020784 or lcl_VAHF01000008.1_prot_TXG56017.1_287 or lcl_VAHF01000009.1_prot_TXG55528.1_2015 | -
D-xylulose-5-phosphate:thiamin diphosphate glycolaldehydetransferase; | ThPP, Thiamine pyrophosphate + 2 H+, proton + Xylulose 5-phosphate <=> Glyceraldehyde 3-phosphate + alpha,beta-Dihydroxyethyl-TPP | chloroplast | 2.2.1.1 | EZV62_009675 or lcl_VAHF01000004.1_prot_TXG62681.1_257 | -
sedoheptulose-7-phosphate:D-glyceraldehyde-3-phosphate glyceronetransferase | 2 H+, proton + Glyceraldehyde 3-phosphate + Sedoheptulose 7-phosphate <=> D-Fructose 6-phosphate + Erythrose 4-phosphate | chloroplast | 2.2.1.2 | lcl_VAHF01000012.1_prot_TXG49020.1_554 | -
alpha-D-Glucose 6-phosphate ketol-isomerase | alpha-D-Glucose 6-phosphate <=> D-Fructose 6-phosphate | chloroplast | 5.3.1.9 | EZV62_021865 | -
D-sedoheptulose-7-phosphate:thiamin diphosphate glycolaldehydetransferase | ThPP, Thiamine pyrophosphate + 2 H+, proton + Sedoheptulose 7-phosphate <=> D-Ribose 5-phosphate + alpha,beta-Dihydroxyethyl-TPP | chloroplast | 2.2.1.1 | EZV62_009675 or lcl_VAHF01000004.1_prot_TXG62681.1_257 | -
D-ribose-5-phosphate aldose-ketose-isomerase | D-Ribose 5-phosphate <=> Ribulose 5-phosphate | chloroplast | 5.3.1.6 | - | -
D-Ribulose-5-phosphate 3-epimerase | Ribulose 5-phosphate <=> Xylulose 5-phosphate | chloroplast | 5.1.3.1 | lcl_VAHF01000011.1_prot_TXG51712.1_1554 | -

Genes: lcl_VAHF01000011.1_prot_TXG51712.1_1554, EZV62_017330, EZV62_020784, lcl_VAHF01000008.1_prot_TXG56017.1_287, lcl_VAHF01000009.1_prot_TXG55528.1_2015, EZV62_021865, EZV62_009675, lcl_VAHF01000004.1_prot_TXG62681.1_257, lcl_VAHF01000012.1_prot_TXG49020.1_554

Subsystem: Oxidative phosphate pentose cycle